One subsystem of EMBL GEMs Blautia obeum 2789STDY5608838, a genome-scale metabolic model of Blautia obeum 2789STDY5608838: 4 reactions and 5 genes.
The model file names no subsystems; reactions are grouped by the subsystem or pathway that their identifiers have in BiGG, VMH, KEGG or MetaCyc, so a group may be only a fragment of its pathway.

reaction | equation | compartment | EC | gene rule | PMID
Glutamine synthetase | ATP + L-Glutamate + Ammonium => ADP + L-Glutamine + H+ + Phosphate | cytosol | 6.3.1.2 | WP_008704905.1 or WP_055052544.1 | -
Glutamate synthase (NADPH) | 2-Oxoglutarate + L-Glutamine + H+ + NADPH => 2 L-Glutamate + NADP+ | cytosol | 1.4.1.13 | WP_008704919.1 and WP_055053716.1 | -
Glutamate dehydrogenase  NAD | L-Glutamate + H2O + NAD+ => 2-Oxoglutarate + H+ + NADH + Ammonium | cytosol | 1.4.1.4 | WP_008703526.1 | -
Glutamate dehydrogenase (NADP) | L-Glutamate + H2O + NADP+ <=> 2-Oxoglutarate + H+ + NADPH + Ammonium | cytosol | 1.4.1.4 | WP_008703526.1 | -

Subsystem: Glutamate metabolism